# Cardiolipin Biosynthesis CL(10:0/15:0/20:1(13Z)/25:0) (PW004874)

Organism: Saccharomyces cerevisiae S288C
Source: YMDB

## Reactions of these enzymes among the pathway's metabolites
1. PA(10:0/15:0) + Hydrogen Ion + Cytidine triphosphate => Pyrophosphate + CDP-DG(10:0/15:0); enzyme: Phosphatidate cytidylyltransferase (CDS1), Phosphatidate cytidylyltransferase, mitochondrial (TAM41)
2. CDP-DG(10:0/15:0) + Glycerol 3-phosphate => PGP(16:0/16:0) + Hydrogen Ion + Cytidine monophosphate; enzyme: CDP-diacylglycerol--glycerol-3-phosphate 3-phosphatidyltransferase (PGS1)
3. PGP(16:0/16:0) + water => phosphate + PG(16:0/16:0); enzyme: Phosphatidylglycerophosphatase GEP4, mitochondrial (GEP4)
4. PG(16:0/16:0) + CDP-DG(20:1(13Z)/25:0) => Cytidine monophosphate + Hydrogen Ion + CL(10:0/15:0/20:1(13Z)/25:0); enzyme: Cardiolipin synthase (CRD1)
5. CL(10:0/15:0/20:1(13Z)/25:0) => 1-MLCL(0:0/10:0/15:0/20:1(13Z)); enzyme: Cld1p (N1P9W4)
6. 2-MLCL(16:0/16:0/16:0/0:0) => CL(10:0/15:0/20:1(13Z)/25:0); enzyme: Taz1p (N1NWI7)

## Proteins
Probable 1-acyl-sn-glycerol-3-phosphate acyltransferase (SLC1, YDL052C, P33333); Glycerol-3-phosphate O-acyltransferase 1 (GPT1, YBL011W, P32784); Glycerol-3-phosphate O-acyltransferase 2 (GPT2, YKR067W, P36148); Lysophospholipid acyltransferase (ALE1, YOR175C, Q08548); CDP-diacylglycerol--glycerol-3-phosphate 3-phosphatidyltransferase (PGS1, YCL004W, P25578); Phosphatidate cytidylyltransferase (CDS1, YBR029C, P38221); Cardiolipin synthase (CRD1, YDL142C, Q07560); Lipase 5 (TGL5, YOR081C, Q12043); Lipase 4 (TGL4, YKR089C, P36165); Phosphatidylglycerophosphatase GEP4, mitochondrial (GEP4, YHR100C, P38812); Taz1p (N1NWI7); Cld1p (N1P9W4); Mitochondrial distribution and morphology protein 35 (MDM35, YKL053C-A, O60200); Mitochondrial distribution and morphology protein 10 (MDM10, YAL010C, P18409); Maintenance of mitochondrial morphology protein 1 (MMM1, YLL006W, P41800); Mitochondrial distribution and morphology protein 34 (MDM34, YGL219C, P53083); Phosphatidate cytidylyltransferase, mitochondrial (TAM41, YGR046W, P53230); Protein UPS1, mitochondrial (UPS1, YLR193C, Q05776); Lysophosphatidic acid:oleoyl-CoA acyltransferase 1 (LOA1, YPR139C, Q06508); Mitochondrial distribution and morphology protein 12 (MDM12, YOL009C, Q92328)

## Metabolites
Coenzyme A; Glycerol 3-phosphate; Pyrophosphate; LPA(16:0/0:0); Cytidine triphosphate; Palmityl-CoA; Dihydroxyacetone phosphate; Cytidine monophosphate; NADPH; NADP; hexadec-2-enoyl-CoA; palmitoyl-CoA; hydron; water; phosphate; PA(16:0/16:1(9Z)); CL(10:0/15:0/20:1(13Z)/25:0); 1-MLCL(0:0/10:0/15:0/20:1(13Z)); 2-MLCL(16:0/16:0/16:0/0:0); CDP-DG(10:0/15:0); CDP-DG(20:1(13Z)/25:0); PA(10:0/15:0); PGP(16:0/16:0); PG(16:0/16:0); Glycerone phosphate